Oxidative Phosphorylation in Blattabacterium sp. (Mastotermes darwiniensis) str. MADAR
Subsystem of KBase model GCF_000233435.1, a genome-scale metabolic model of Blattabacterium sp. (Mastotermes darwiniensis) str. MADAR. It holds 4 reactions and 4 genes.
The model file names no subsystems; reactions are grouped by the subsystem or pathway that their identifiers have in BiGG, VMH, KEGG or MetaCyc, so a group may be only a fragment of its pathway.

reaction | equation | compartment | EC | gene rule | PMID
succinate dehyrdogenase | FADH2 + Ubiquinone-8 -> FAD + H+ + Ubiquinol-8 | cytosol | - | MADAR_RS02255 and MADAR_RS02250 | -
quinone reductase | NADH + H+ + 2-Demethylmenaquinone 8 -> NAD + 2-Demethylmenaquinol 8 | cytosol | 1.6.5.2, 1.6.5.3 | MADAR_RS02070 | -
NADH dehydrogenase (menaquinone-8 & 0 protons) | NADH + H+ + Menaquinone 8 -> NAD + Menaquinol 8 | cytosol | 1.6.5.3 | MADAR_RS02070 | -
cytochrome oxidase bd (menaquinol-8: 2 protons) | 0.5 O2 [cytosol] + 2 H+ [cytosol] + Menaquinol 8 [cytosol] -> H2O [cytosol] + 2 H+ [extracellular space] + Menaquinone 8 [cytosol] | several | - | MADAR_RS02260 | -

Genes: MADAR_RS02255, MADAR_RS02250, MADAR_RS02070, MADAR_RS02260